bin_15_metaspades (gzampieri/coco_paper): ATP-driven transport
Organism: an organism or community that the file does not name
3 reactions and 2 genes.
The model file names no subsystems; reactions are grouped by the subsystem or pathway that their identifiers have in BiGG, VMH, KEGG or MetaCyc, so a group may be only a fragment of its pathway.

- ATP [cytosol] + H2O [cytosol] + L-Arginine [extracellular space] → ADP [cytosol] + L-Arginine [cytosol] + H+ [cytosol] + Phosphate [cytosol]. L-arginine transport via ABC system (EC 3.6.3.21), encoded by bin_15_metaspades__5_14 or bin_15_metaspades__7_16.
- ATP [cytosol] + H2O [cytosol] + L-Lysine [extracellular space] → ADP [cytosol] + H+ [cytosol] + L-Lysine [cytosol] + Phosphate [cytosol]. L-lysine transport via ABC system (EC 3.6.3.21), encoded by bin_15_metaspades__5_14.
- ATP [cytosol] + H2O [cytosol] + L-Threonine [extracellular space] → ADP [cytosol] + H+ [cytosol] + Phosphate [cytosol] + L-Threonine [cytosol]. L-threonine transport via ABC system, encoded by bin_15_metaspades__5_14.